Aminobenzoate degradation in Lactiplantibacillus plantarum WHE 92
Subsystem of Lactobacillus plantarum WHE 92 (Tjmoutinho/Lactobacillus), a genome-scale metabolic model of Lactiplantibacillus plantarum WHE 92. It holds 3 reactions and 2 genes.
The model file names no subsystems; reactions are grouped by the subsystem or pathway that their identifiers have in BiGG, VMH, KEGG or MetaCyc, so a group may be only a fragment of its pathway.

reaction | equation | compartment | EC | gene rule | PMID
Acylamide aminohydrolase | H2O + Benzamide -> NH3 + Benzoate | cytosol | 3.5.1.4 | 1390373_._4_._peg_._1092 | -
rxn03721 | H2O + DNTP <-> H+ + PNP + DETP | cytosol | 3.1.8.1 | 1390373_._4_._peg_._56 | -
rxn03837 | H2O + Paraoxon <-> H+ + PNP + Diethylphosphoric acid | cytosol | 3.1.8.1 | 1390373_._4_._peg_._56 | -

Genes: 1390373_._4_._peg_._1092, 1390373_._4_._peg_._56